iJN1463 (areias03/tmCOM): Cofactor and Prosthetic Group Biosynthesis, Porphyrin and Chlorophyll Metabolism
Organism: an organism or community that the file does not name
4 reactions.
The model file names no subsystems; reactions are grouped by the subsystem or pathway that their identifiers have in BiGG, VMH, KEGG or MetaCyc, so a group may be only a fragment of its pathway.

reaction | equation | compartment | EC | gene rule | PMID
HYGBDIAS: Hydrogenobyrinic acid a c diamide synthase  glutamine hydrolysing | 2 ATP C10H12N5O13P3 + 2 L-Glutamine + H2O + Hydrogenobyrinate => 2 ADP C10H12N5O10P2 + 2 L-Glutamate + 2 H+ + Hydrogenobyrinate a,c diamide + Diphosphate | cytosol | - | - | -
COCHL: Cobaltochelatase | ATP C10H12N5O13P3 + Co2+ + H2O + Hydrogenobyrinate a,c diamide => ADP C10H12N5O10P2 + Cob(II)yrinate a,c diamide + 2 H+ + Phosphate | cytosol | 6.6.1.2 | - | -
BLUB: Cobalamin biosynthesis | Reduced FMN + H2O + O2 => 5,6-Dimethylbenzimidazole + 1,2-Dioxopropanoic acid + D-Erythrose 4-phosphate + Urea CH4N2O | cytosol | - | - | -
R05217_nad: Precorrin 3A + Oxygen <=> Precorrin 3B (NAD) | 2 H+ + NADH + O2 + Precorrin 3 A => H2O + NAD+ + Precorrin 3B | cytosol | - | - | -